Transport in an organism or community that the file does not name (part 2 of 2)
Subsystem of SRR9274862.asm1 (Gibbons-Lab/2021_microbiome_course_data), a genome-scale metabolic model of an organism or community that the file does not name. It holds 168 reactions and 109 genes.
The model file names no subsystems; reactions are grouped by the subsystem or pathway that their identifiers have in BiGG, VMH, KEGG or MetaCyc, so a group may be only a fragment of its pathway.

reaction | equation | compartment | EC | gene rule | PMID
MALTpts: Maltose transport via PEP:Pyr PTS | Maltose [extracellular space] + Phosphoenolpyruvate [cytosol] → Maltose 6'-phosphate [cytosol] + Pyruvate [cytosol] | several | - | k141_19_5 or k141_62_2 | -
MAL_D_Et: D-Malate transport (transport mechanism unknown - evidence from biolog data) | D-Malate [extracellular space] ⇌ D-Malate [cytosol] | several | - | - | -
MANBabc: Mannobiose transport via ABC transporter | ATP [cytosol] + H2O [cytosol] + Mannobiose (beta-1,4) [extracellular space] → ADP [cytosol] + H+ [cytosol] + Mannobiose (beta-1,4) [cytosol] + Phosphate [cytosol] | several | - | k141_43_65 and k141_51_5 and k141_72_49 | -
MANTRabc: Mannotriose transport via ABC transporter | ATP [cytosol] + H2O [cytosol] + Mannotriose (beta-1,4) [extracellular space] → ADP [cytosol] + H+ [cytosol] + Mannotriose (beta-1,4) [cytosol] + Phosphate [cytosol] | several | - | k141_43_65 and k141_51_5 and k141_72_49 | -
MANpts: D-mannose transport via PEP:Pyr PTS | D-Mannose [extracellular space] + Phosphoenolpyruvate [cytosol] → D-Mannose 6-phosphate [cytosol] + Pyruvate [cytosol] | several | - | k141_62_2 | -
MELIBabc: Melibiose transport via ABC system (import) | ATP [cytosol] + H2O [cytosol] + Melibiose [extracellular space] → ADP [cytosol] + H+ [cytosol] + Melibiose [cytosol] + Phosphate [cytosol] | several | - | k141_45_4 | -
METDabc: D-methionine transport via ABC system | ATP [cytosol] + H2O [cytosol] + D-Methionine [extracellular space] → ADP [cytosol] + H+ [cytosol] + D-Methionine [cytosol] + Phosphate [cytosol] | several | - | k141_34_100 or (k141_34_100 and k141_34_101) or (k141_34_100 and k141_71_33) or (k141_30_33 and k141_33_25 and k141_60_112) or (k141_34_100 and k141_34_101 and k141_34_99) | -
METSOX1abc: L-Methionine S-oxide transport via ABC system | ATP [cytosol] + H2O [cytosol] + L-Methionine Sulfoxide [extracellular space] → ADP [cytosol] + H+ [cytosol] + L-Methionine Sulfoxide [cytosol] + Phosphate [cytosol] | several | - | k141_34_101 or (k141_34_101 and k141_34_99) | -
METSOX2abc: L-Methionine R-oxide transport via ABC system | ATP [cytosol] + H2O [cytosol] + L-methionine-R-sulfoxide [extracellular space] → ADP [cytosol] + H+ [cytosol] + L-methionine-R-sulfoxide [cytosol] + Phosphate [cytosol] | several | - | k141_34_101 or (k141_34_101 and k141_34_99) | -
METSRabc: L methionine R oxide transport via ABC system | ATP [cytosol] + H2O [cytosol] + L methionine R oxide [extracellular space] → ADP [cytosol] + H+ [cytosol] + L methionine R oxide [cytosol] + Phosphate [cytosol] | several | - | k141_34_100 or (k141_30_33 and k141_33_25 and k141_60_112) | -
METSabc: L methionine S oxide transport via ABC system | ATP [cytosol] + H2O [cytosol] + L Methionine S oxide [extracellular space] → ADP [cytosol] + H+ [cytosol] + L Methionine S oxide [cytosol] + Phosphate [cytosol] | several | - | k141_34_100 or (k141_30_33 and k141_33_25 and k141_60_112) | -
METabc: L-methionine transport via ABC system | ATP [cytosol] + H2O [cytosol] + L-Methionine [extracellular space] → ADP [cytosol] + H+ [cytosol] + L-Methionine [cytosol] + Phosphate [cytosol] | several | - | k141_30_33 or k141_33_25 or k141_34_100 or k141_34_101 or k141_60_113 or k141_70_52 or (k141_34_100 and k141_34_101) or (k141_30_33 and k141_33_25 and k141_60_112) or (k141_34_100 and k141_34_101 and k141_34_99) | -
MNLpts: Mannitol transport via PEP:Pyr PTS | D-Mannitol [extracellular space] + Phosphoenolpyruvate [cytosol] → D-Mannitol 1-phosphate [cytosol] + Pyruvate [cytosol] | several | - | k141_62_2 | -
MSO3abc: Methanesulfonate transport via ABC system | ATP [cytosol] + H2O [cytosol] + Methanesulfonate [extracellular space] → ADP [cytosol] + H+ [cytosol] + Methanesulfonate [cytosol] + Phosphate [cytosol] | several | - | k141_71_18 | -
OXAt_1 | Oxalate [extracellular space] ⇌ Oxalate [cytosol] | several | - | - | -
PHEt2r: L phenylalanine reversible transport via proton symport | H+ [extracellular space] + L-Phenylalanine [extracellular space] → H+ [cytosol] + L-Phenylalanine [cytosol] | several | - | k141_70_50 or (k141_4_24 and k141_70_54) | -
PIabc: Phosphate transport via ABC system | ATP [cytosol] + H2O [cytosol] + Phosphate [extracellular space] → ADP [cytosol] + H+ [cytosol] + 2 Phosphate [cytosol] | several | 3.6.3.27 | k141_71_32 or k141_71_33 or k141_71_34 or (k141_71_32 and k141_71_33) or (k141_71_32 and k141_71_34) or (k141_71_32 and k141_71_33 and k141_71_34) or (k141_71_32 and k141_71_33 and k141_71_35) or (k141_71_32 and k141_71_33 and k141_71_34 and k141_71_35) | -
PPAP_Et: Propanoyl phosphate transport (transport mechanism unknown - evidence from biolog data) | Propanoyl phosphate [extracellular space] ⇌ Propanoyl phosphate [cytosol] | several | - | - | -
PPIabc: Diphosphate transport in via ABC system | ATP [cytosol] + H2O [cytosol] + Diphosphate [extracellular space] → ADP [cytosol] + H+ [cytosol] + Phosphate [cytosol] + Diphosphate [cytosol] | several | - | k141_71_32 | -
PPItex: Diphosphate transporter, | H+ [extracellular space] + Diphosphate [extracellular space] → H+ [cytosol] + Diphosphate [cytosol] | several | - | k141_72_11 | -
PROHISGLUtr: Tripeptide Opp3 transport | ATP [cytosol] + H2O [cytosol] + Proline-histidine-glutamine tripeptide [extracellular space] → ADP [cytosol] + H+ [cytosol] + Phosphate [cytosol] + Proline-histidine-glutamine tripeptide [cytosol] | several | - | k141_43_25 and k141_43_63 and k141_43_65 | -
PROabc: L-proline transport via ABC system | ATP [cytosol] + H2O [cytosol] + L-Proline [extracellular space] → ADP [cytosol] + H+ [cytosol] + Phosphate [cytosol] + L-Proline [cytosol] | several | - | k141_30_33 or k141_33_25 or k141_60_113 or k141_61_14 or k141_70_52 or k141_72_16 | -
PTRCabc: Putrescine transport via ABC system | ATP [cytosol] + H2O [cytosol] + Putrescine [extracellular space] → ADP [cytosol] + H+ [cytosol] + Phosphate [cytosol] + Putrescine [cytosol] | several | 3.6.3.31 | k141_60_106 or k141_60_24 or k141_61_14 or k141_71_68 or (k141_65_13 and k141_71_68) | -
AGMPTRCtpp: Agmatine/putrescine antiporter (periplasm) | Agmatine [periplasm] + Putrescine [cytosol] ⇌ Agmatine [cytosol] + Putrescine [periplasm] | several | - | k141_70_54 | -
RIBFLVt2: Riboflavin transport in via proton symport | H+ [extracellular space] + Riboflavin C17H20N4O6 [extracellular space] → H+ [cytosol] + Riboflavin C17H20N4O6 [cytosol] | several | - | k141_33_3 | -
RMN_Et: L-Rhamnose transport (transport mechanism unknown - evidence from biolog data) | L-Rhamnose [extracellular space] ⇌ L-Rhamnose [cytosol] | several | - | - | -
RMNabc: L-rhamnose transport (ATP-dependent) | ATP [cytosol] + H2O [cytosol] + L-Rhamnose [extracellular space] → ADP [cytosol] + H+ [cytosol] + Phosphate [cytosol] + L-Rhamnose [cytosol] | several | - | k141_43_22 and k141_43_25 and k141_43_65 | -
SERGLUGLNtr: Tripeptide transport | ATP [cytosol] + H2O [cytosol] + Serine-glutamine-glycine tripeptide [extracellular space] → ADP [cytosol] + H+ [cytosol] + Phosphate [cytosol] + Serine-glutamine-glycine tripeptide [cytosol] | several | - | k141_43_25 and k141_43_63 and k141_43_65 | -
SERabcpp: L-serine transport via ABC system (periplasm) | ATP [cytosol] + H2O [cytosol] + L-Serine [periplasm] → ADP [cytosol] + H+ [cytosol] + Phosphate [cytosol] + L-Serine [cytosol] | several | - | k141_1_15 and k141_1_16 and k141_1_17 and k141_1_18 | -
SERt2r: L serine reversible transport via proton symport | H+ [extracellular space] + L-Serine [extracellular space] → H+ [cytosol] + L-Serine [cytosol] | several | - | k141_70_50 or k141_70_54 | -
SKMt2 | H+ [extracellular space] + Shikimate [extracellular space] → H+ [cytosol] + Shikimate [cytosol] | several | - | k141_78_20 | -
SMIA1abc: Siderophore Mediated Iron Acquisition: Staphyloferrin A transport via ABC | ATP [cytosol] + H2O [cytosol] + Iron bound extracellular staphyloferrin B [extracellular space] → ADP [cytosol] + Fe2+ [cytosol] + H+ [cytosol] + Phosphate [cytosol] + Staphyloferrin B [cytosol] | several | - | k141_34_44 | -
STFRNBt | Staphyloferrin B [cytosol] → Staphyloferrin B [extracellular space] | several | - | - | -
SMIA2abc: Siderophore Mediated Iron Acquisition: Staphyloferrin B transport via ABC | ATP [cytosol] + H2O [cytosol] + Iron bound extracellular staphyloferrin A [extracellular space] → ADP [cytosol] + Fe2+ [cytosol] + H+ [cytosol] + Phosphate [cytosol] + Staphyloferrin A [cytosol] | several | - | k141_34_44 | -
SMIA1Eabc: Siderophore Mediated Iron Acquisition: Staphyloferrin A export | ATP [cytosol] + H2O [cytosol] + Staphyloferrin A [cytosol] → ADP [cytosol] + H+ [cytosol] + Phosphate [cytosol] + Staphyloferrin A [extracellular space] | several | - | k141_34_44 | -
SPMDabc: Spermidine transport via ABC system | ATP [cytosol] + H2O [cytosol] + Spermidine [extracellular space] → ADP [cytosol] + H+ [cytosol] + Phosphate [cytosol] + Spermidine [cytosol] | several | 3.6.3.31 | k141_60_24 or k141_61_14 or k141_65_13 or k141_71_68 | -
SUCRabcpp_syn: Sucrose ABC transporter (periplasm) | ATP [cytosol] + H2O [cytosol] + Sucrose [periplasm] → ADP [cytosol] + H+ [cytosol] + Phosphate [cytosol] + Sucrose [cytosol] | several | - | k141_43_2 and k141_65_13 and k141_7_47 | -
SUCpts: Sucrose transport via PEP:Pyr PTS | Phosphoenolpyruvate [cytosol] + Sucrose [extracellular space] → Pyruvate [cytosol] + Sucrose 6-phosphate [cytosol] | several | - | k141_19_5 or k141_62_2 or (k141_19_5 and k141_62_2) | -
SULabc: Sulfate transport via ABC system | ATP [cytosol] + H2O [cytosol] + Sulfate [extracellular space] → ADP [cytosol] + H+ [cytosol] + Phosphate [cytosol] + Sulfate [cytosol] | several | 3.6.3.25 | k141_28_37 or k141_71_68 | -
St: Sulfur diffusion | Sulfur [extracellular space] ⇌ Sulfur [cytosol] | several | - | none (spontaneous) | -
TARTRt7: Tartrate/succinate antiporter | Succinate [cytosol] + L-tartrate [extracellular space] ⇌ Succinate [extracellular space] + L-tartrate [cytosol] | several | - | - | -
TAURabc: Taurine transport via ABC system | ATP [cytosol] + H2O [cytosol] + Taurine [extracellular space] → ADP [cytosol] + H+ [cytosol] + Phosphate [cytosol] + Taurine [cytosol] | several | 3.6.3.36 | k141_46_7 or k141_71_18 | -
THMabc: Thiamine transport via ABC system | ATP [cytosol] + H2O [cytosol] + Thiamin [extracellular space] → ADP [cytosol] + H+ [cytosol] + Phosphate [cytosol] + Thiamin [cytosol] | several | - | k141_25_17 | -
THRt2r: L threonine reversible transport via proton symport | H+ [extracellular space] + L-Threonine [extracellular space] → H+ [cytosol] + L-Threonine [cytosol] | several | - | k141_70_50 | -
TREabc: Trehalose  transport via ABC system | ATP [cytosol] + H2O [cytosol] + Trehalose [extracellular space] → ADP [cytosol] + H+ [cytosol] + Phosphate [cytosol] + Trehalose [cytosol] | several | - | k141_70_18 or (k141_24_12 and k141_65_14 and k141_7_47) | -
TREpts: Trehalose transport via PEP:Pyr PTS | Phosphoenolpyruvate [cytosol] + Trehalose [extracellular space] → Pyruvate [cytosol] + Alpha,alpha'-Trehalose 6-phosphate [cytosol] | several | 2.7.1.69 | k141_62_2 | -
TRPt2r: L tryptophan reversible transport via proton symport | H+ [extracellular space] + L-Tryptophan [extracellular space] → H+ [cytosol] + L-Tryptophan [cytosol] | several | - | k141_70_50 or k141_70_54 | -
TSULabc: Thiosulfate transport via ABC system | ATP [cytosol] + H2O [cytosol] + Thiosulfate [extracellular space] → ADP [cytosol] + H+ [cytosol] + Phosphate [cytosol] + Thiosulfate [cytosol] | several | 3.6.3.25 | k141_28_37 | -
TYRt2r: L tyrosine reversible transport via proton symport | H+ [extracellular space] + L-Tyrosine [extracellular space] → H+ [cytosol] + L-Tyrosine [cytosol] | several | - | k141_70_50 or k141_70_54 | -
URATEt_1: Urate permease | H+ [extracellular space] + Urate [extracellular space] → H+ [cytosol] + Urate [cytosol] | several | - | k141_72_26 | -
URAt2: Uracil transport in via proton symport | H+ [extracellular space] + Uracil [extracellular space] → H+ [cytosol] + Uracil [cytosol] | several | - | k141_72_5 | -
VALabc: L-valine transport via ABC system | ATP [cytosol] + H2O [cytosol] + L-Valine [extracellular space] → ADP [cytosol] + H+ [cytosol] + Phosphate [cytosol] + L-Valine [cytosol] | several | - | k141_30_33 or k141_33_25 or k141_60_113 or k141_70_52 or (k141_1_15 and k141_1_16 and k141_1_17 and k141_1_18) | -
VALt2r: L valine reversible transport via proton symport | H+ [extracellular space] + L-Valine [extracellular space] → H+ [cytosol] + L-Valine [cytosol] | several | - | k141_10_8 or k141_80_64 or k141_83_21 or (k141_83_20 and k141_83_21) | -
XANt2: Xanthine transport in via proton symport | H+ [extracellular space] + Xanthine [extracellular space] → H+ [cytosol] + Xanthine [cytosol] | several | - | k141_72_26 | -
XYL3abc: Xylotriose ABC transport | ATP [cytosol] + H2O [cytosol] + Xylotriose [extracellular space] → ADP [cytosol] + H+ [cytosol] + Phosphate [cytosol] + Xylotriose [cytosol] | several | - | k141_72_31 | -
XYLANabc: Oligo-xylan ABC transport | ATP [cytosol] + H2O [cytosol] + Xylan (4 backbone units, 1 glcur side chain) [extracellular space] → ADP [cytosol] + H+ [cytosol] + Phosphate [cytosol] + Xylan (4 backbone units, 1 glcur side chain) [cytosol] | several | - | k141_72_31 or (k141_43_25 and k141_43_65) | -
XYLBabc: Xylobiose ABC transport | ATP [cytosol] + H2O [cytosol] + Xylobiose [extracellular space] → ADP [cytosol] + H+ [cytosol] + Phosphate [cytosol] + Xylobiose [cytosol] | several | - | k141_72_31 | -
XYLabc: D-xylose transport via ABC system | ATP [cytosol] + H2O [cytosol] + D-Xylose [extracellular space] → ADP [cytosol] + H+ [cytosol] + Phosphate [cytosol] + D-Xylose [cytosol] | several | - | k141_72_31 or (k141_33_12 and k141_83_47) or (k141_43_25 and k141_43_65) | -
XYLt2: D-xylose transport in via proton symport | H+ [extracellular space] + D-Xylose [extracellular space] → H+ [cytosol] + D-Xylose [cytosol] | several | - | k141_19_6 or k141_70_19 | -
r0963: Facilitated diffusion | Folate [extracellular space] → Folate [cytosol] | several | - | k141_33_3 | -
ACTNabc: Acetoin transport via ABC system | R Acetoin [extracellular space] + ATP [cytosol] + H2O [cytosol] → R Acetoin [cytosol] + ADP [cytosol] + H+ [cytosol] + Phosphate [cytosol] | several | - | k141_34_125 or (k141_28_35 and k141_28_37 and k141_34_3) | -
ACTNabc1: Acetoin efflux  via ABC system | R Acetoin [cytosol] + ATP [cytosol] + H2O [cytosol] → R Acetoin [extracellular space] + ADP [cytosol] + H+ [cytosol] + Phosphate [cytosol] | several | - | k141_28_35 and k141_28_37 and k141_34_3 | -
CD2t4: Cadminum transport out via antiport | Cadmium [cytosol] + H+ [extracellular space] + Potassium [extracellular space] → Cadmium [extracellular space] + H+ [cytosol] + Potassium [cytosol] | several | - | k141_48_22 | -
Kt1: Potassium transport via uniport (facilitated diffusion) | Potassium [extracellular space] ⇌ Potassium [cytosol] | several | - | k141_7_38 | -
NH4t4: Ammonium transport out via K+ antiport | Potassium [cytosol] + Ammonium [extracellular space] → Potassium [extracellular space] + Ammonium [cytosol] | several | - | k141_65_25 | -
Kabc: Potassium ABC transporter | ATP [cytosol] + H2O [cytosol] + Potassium [extracellular space] → ADP [cytosol] + H+ [cytosol] + Potassium [cytosol] + Phosphate [cytosol] | several | 3.6.3.10, 3.6.3.12 | k141_24_60 | -
ZN2t4: Zinc transport out via antiport | H+ [extracellular space] + Potassium [extracellular space] + Zinc [cytosol] → H+ [cytosol] + Potassium [cytosol] + Zinc [extracellular space] | several | - | k141_48_22 | -
ZNabc: Zinc transport via ABC system | ATP [cytosol] + H2O [cytosol] + Zinc [extracellular space] → ADP [cytosol] + H+ [cytosol] + Phosphate [cytosol] + Zinc [cytosol] | several | 3.6.3.5 | k141_34_3 or k141_34_43 or k141_46_7 or k141_51_1 or k141_62_4 | -
COBALTt5: Cobalt (Co+2) transport via diffusion (extracellular to cytoplasm) | Co2+ [cytosol] ⇌ Co2+ [extracellular space] | several | - | k141_69_24 | -
COabc: Cobalt transport via ABC system | ATP [cytosol] + Co2+ [extracellular space] + H2O [cytosol] → ADP [cytosol] + Co2+ [cytosol] + H+ [cytosol] + Phosphate [cytosol] | several | - | k141_25_17 or k141_33_3 or k141_46_3 | -
Cuabc: Copper transport via ABC system | ATP [cytosol] + Copper [extracellular space] + H2O [cytosol] → ADP [cytosol] + Copper [cytosol] + H+ [cytosol] + Phosphate [cytosol] | several | 3.6.3.4 | k141_62_4 | -
Cut1: Copper export via ATPase | ATP [cytosol] + Copper [cytosol] + H2O [cytosol] → ADP [cytosol] + Copper [extracellular space] + H+ [cytosol] + Phosphate [cytosol] | several | 3.6.3.4 | k141_62_4 | -
MG2abc: Magnesium transport via ABC system | ATP [cytosol] + H2O [cytosol] + Magnesium [extracellular space] → ADP [cytosol] + H+ [cytosol] + Magnesium [cytosol] + Phosphate [cytosol] | several | 3.6.3.2 | k141_69_24 | -
MGt5: Magnesium transport in/out via permease (no H+) | Magnesium [cytosol] ⇌ Magnesium [extracellular space] | several | - | k141_69_24 | -
MNabc: Manganese transport via ABC system | ATP [cytosol] + H2O [cytosol] + Manganese [extracellular space] → ADP [cytosol] + H+ [cytosol] + Manganese [cytosol] + Phosphate [cytosol] | several | 3.6.3.35 | k141_34_3 or k141_34_43 or k141_80_76 | -
MNabc_rev: T0034b | ATP [cytosol] + H2O [cytosol] + Manganese [cytosol] → ADP [cytosol] + H+ [cytosol] + Manganese [extracellular space] + Phosphate [cytosol] | several | 3.6.3.35 | k141_34_43 | -
MNt2: Manganese transport in via proton symport | H+ [extracellular space] + Manganese [extracellular space] → H+ [cytosol] + Manganese [cytosol] | several | - | k141_60_37 | -
Mn2t | 2 H+ [extracellular space] + Manganese [cytosol] → 2 H+ [cytosol] + Manganese [extracellular space] | several | - | k141_60_37 | -
MOBDabc: Molybdate transport via ABC system | ATP [cytosol] + H2O [cytosol] + Molybdate [extracellular space] → ADP [cytosol] + H+ [cytosol] + Molybdate [cytosol] + Phosphate [cytosol] | several | 3.6.3.29 | k141_24_11 or k141_51_1 or k141_61_14 | -
MOBDabc_rev: T06232b | ATP [cytosol] + H2O [cytosol] + Molybdate [cytosol] → ADP [cytosol] + H+ [cytosol] + Molybdate [extracellular space] + Phosphate [cytosol] | several | 3.6.3.29 | k141_51_1 | -
NIabc: Nickel transport via ABC system | ATP [cytosol] + H2O [cytosol] + Nickel [extracellular space] → ADP [cytosol] + H+ [cytosol] + Nickel [cytosol] + Phosphate [cytosol] | several | 3.6.3.24 | k141_34_100 or k141_43_23 or (k141_43_23 and k141_43_64) | -
NIt5: Nickel transport in/out via permease(noH+) | Nickel [cytosol] ⇌ Nickel [extracellular space] | several | - | - | -
RIBabc: D-ribose transport via ABC system | ATP [cytosol] + H2O [cytosol] + D-Ribose [extracellular space] → ADP [cytosol] + H+ [cytosol] + Phosphate [cytosol] + D-Ribose [cytosol] | several | 3.6.3.17 | (k141_33_10 and k141_83_46) or (k141_33_11 and k141_83_46) or (k141_65_14 and k141_70_18) or (k141_24_12 and k141_65_14 and k141_7_47) or (k141_33_10 and k141_33_12 and k141_33_13) or (k141_33_10 and k141_33_13 and k141_83_46) or (k141_33_11 and k141_33_13 and k141_83_46) or (k141_43_2 and k141_43_3 and k141_60_28 and k141_7_47) | -
RIBabc1: D ribose transport out via ABC system | ATP [cytosol] + H2O [cytosol] + D-Ribose [cytosol] → ADP [cytosol] + H+ [cytosol] + Phosphate [cytosol] + D-Ribose [extracellular space] | several | - | k141_33_10 and k141_33_13 and k141_83_46 | -